One subsystem of Klebsiella_oxytoca_Metacyc (JunGeng/Microbiota-D3), a genome-scale metabolic model of Klebsiella oxytoca: 5 reactions and 4 genes.

1. phosphohexose isomerase;phosphoglucose isomerase;glucose-6-phosphate isomerase;Glucose-6-phosphate isomerase;glucose 6-phosphate isomerase, EC 5.3.1.9
   D-glucose-6-phosphate <=> beta-D-fructofuranose 6-phosphate  (system)
   Genes: WP_047722736.1

2. glutamine:fructose-6-phosphate amidotransferase;D-glucosamine-6-phosphate synthase;glutaminemdashfructose-6-phosphate transaminase;glucosamine:fructose-6-phosphate aminotransferase;L-glutaminemdashD-fructose-6-phosphate aminotransferase;glucosamine-fructose-6-phosphate aminotransferase, EC 2.6.1.16
   beta-D-fructofuranose 6-phosphate + L-glutamine <=> D-Glucosamine phosphate + L-glutamate  (system)
   Genes: WP_047722786.1

3. phosphoglucosamine mutase, EC 5.4.2.10
   D-Glucosamine phosphate <=> alpha-D-glucosamine 1-phosphate  (system)
   Genes: WP_014226977.1

4. glucosamine-1-phosphate N-acetyltransferase;glucosamine-1-phosphate acetyltransferase, EC 2.3.1.157
   acetyl-CoA + alpha-D-glucosamine 1-phosphate => CoA + N-acetyl-alpha-D-glucosamine 1-phosphate + H+  (system)
   Genes: WP_047722785.1

5. UDP-N-acetylglucosamine pyrophosphorylase;N-acetylglucosamine-1-phosphate uridylyltransferase;N-acetylglucosamine-1-phosphate uridyltransferase;UDP-N-acetylglucosamine diphosphorylase, EC 2.7.7.23
   N-acetyl-alpha-D-glucosamine 1-phosphate + H+ + UTP => diphosphate + UDP-N-acetyl-alpha-D-glucosamine  (system)
   Genes: WP_047722785.1

Subsystem: UDP-N-acetyl-D-glucosamine biosynthesis I